# Cardiolipin Biosynthesis CL(16:0/16:0/18:1(9Z)/18:4(6Z,9Z,12Z,15Z)) (SMP0205955)

Organism: Homo sapiens
Category: Metabolic

## Summary
Cardiolipin (CL) is an important component of the inner mitochondrial membrane where it constitutes about 20% of the total lipid composition. It is essential for the optimal function of numerous enzymes that are involved in mitochondrial energy metabolism (Wikipedia). Cardiolipin biosynthesis occurs mainly in the mitochondria, but there also exists an alternative synthesis route for CDP-diacylglycerol that takes place in the endoplasmic reticulum. This second route may supplement this pathway. All membrane-localized enzymes are coloured dark green in the image. First, dihydroxyacetone phosphate (or glycerone phosphate) from glycolysis is used by the cytosolic enzyme glycerol-3-phosphate dehydrogenase [NAD(+)] to synthesize sn-glycerol 3-phosphate. Second, the mitochondrial outer membrane enzyme glycerol-3-phosphate acyltransferase esterifies an acyl-group to the sn-1 position of sn-glycerol 3-phosphate to form 1-acyl-sn-glycerol 3-phosphate (lysophosphatidic acid or LPA). Third, the enzyme 1-acyl-sn-glycerol-3-phosphate acyltransferase converts LPA into phosphatidic acid (PA or 1,2-diacyl-sn-glycerol 3-phosphate) by esterifying an acyl-group to the sn-2 position of the glycerol backbone. PA is then transferred to the inner mitochondrial membrane to continue cardiolipin synthesis. Fourth, magnesium-dependent phosphatidate cytidylyltransferase catalyzes the conversion of PA into CDP-diacylglycerol. Fifth, CDP-diacylglycerol--glycerol-3-phosphate 3-phosphatidyltransferase synthesizes phosphatidylglycerophosphate (PGP). Sixth, phosphatidylglycerophosphatase and protein-tyrosine phosphatase dephosphorylates PGP to form phosphatidylglycerol (PG). Last, cardiolipin synthase catalyzes the synthesis of cardiolipin by transferring a phosphatidyl group from a second CDP-diacylglycerol to PG. It requires a divalent metal cation cofactor.

## Reactions among these elements
1. Dihydroxyacetone phosphate + NADH => Glycerol 3-phosphate + NAD; enzyme: Glycerol-3-phosphate dehydrogenase [NAD(+)], cytoplasmic (GPD1)
2. LysoPA(16:0/0:0) => PA(16:0/16:0); enzyme: Phosphatidate cytidylyltransferase 2
3. Cytidine triphosphate + PA(16:0/16:0) => Pyrophosphate + CDP-DG(16:0/16:0); enzyme: Phosphatidate cytidylyltransferase 2 (CDS2)
4. CDP-DG(16:0/16:0) => PGP(16:0/16:0); enzyme: CDP-diacylglycerol--glycerol-3-phosphate 3-phosphatidyltransferase, mitochondrial (PGS1)
5. PGP(16:0/16:0) => PG(16:0/16:0); enzyme: Phosphatidylglycerophosphatase and protein-tyrosine phosphatase 1 (PTPMT1)
6. PGP(16:0/16:0) + Water => PG(16:0/16:0) + Phosphate; enzyme: Phosphatidylglycerophosphatase and protein-tyrosine phosphatase 1 (PTPMT1)
7. CDP-DG(16:0/16:0) + Glycerol 3-phosphate => PGP(16:0/16:0) + Cytidine monophosphate; enzyme: CDP-diacylglycerol--glycerol-3-phosphate 3-phosphatidyltransferase, mitochondrial (PGS1)

## Proteins
Glycerol-3-phosphate dehydrogenase [NAD(+)], cytoplasmic (GPD1, P21695); 1-Acyl-sn-glycerol-3-phosphate acyltransferase epsilon (AGPAT5, Q9NUQ2); Phosphatidate cytidylyltransferase 2 (CDS2, O95674); CDP-diacylglycerol--glycerol-3-phosphate 3-phosphatidyltransferase, mitochondrial (PGS1, Q32NB8); Phosphatidylglycerophosphatase and protein-tyrosine phosphatase 1 (PTPMT1, Q8WUK0); Cardiolipin synthase (CRLS1, Q9UJA2); Glycerol-3-phosphate acyltransferase

## Genes in the diagram
GPAM

## Metabolites
CDP-DG(16:0/16:0); Coenzyme A; Cytidine monophosphate; Cytidine triphosphate; Dihydroxyacetone phosphate; Glycerol 3-phosphate; Hydrogen Ion; LysoPA(16:0/0:0); NAD; NADH; PA(16:0/16:0); PG(16:0/16:0); PGP(16:0/16:0); Phosphate; Pyrophosphate; Water

## References
PMID 16678169, PMID 21173190, PMID 22409430, PMID 18238778, PMID 24549054, PMID 7772607, PMID 14702039, PMID 17974005